33038.0 (lanl/friendlyNets): ubiquinol-8 biosynthesis (eukaryotic)
Organism: Mediterraneibacter gnavus
3 reactions.
The model file names no subsystems; reactions are grouped by the subsystem or pathway that their identifiers have in BiGG, VMH, KEGG or MetaCyc, so a group may be only a fragment of its pathway.

1. RXN-9277 (rxn25474_c0), EC 1.14.13.-
   NADPH + O2 + H+ + 3-Octaprenyl-4-hydroxybenzoate => 3,4-dihydroxy-5-all-trans-octaprenylbenzoate + H2O + NADP  (cytosol)

2. 3-octaprenyl-4,5-dihydroxybenzoate methyltransferase (rxn22114_c0), EC 2.1.1.114
   S-Adenosyl-L-methionine + 3,4-dihydroxy-5-all-trans-octaprenylbenzoate => S-Adenosyl-homocysteine + H+ + 3-(3,7,11,15,19,23-octamethyltetracosa-2,6,10,14,18,22-hexaenyl) -4-hydroxy-5-methoxy-benzoic acid  (cytosol)

3. RXN-9283 (rxn25479_c0), EC 4.1.1.-
   3-(3,7,11,15,19,23-octamethyltetracosa-2,6,10,14,18,22-hexaenyl) -4-hydroxy-5-methoxy-benzoic acid + H+ => CO2 + 2-Octaprenyl-6-methoxyphenol  (cytosol)